Lactobacillus brevis strain 47f (Tjmoutinho/Lactobacillus): Pantothenate and CoA biosynthesis
Organism: Levilactobacillus brevis
10 reactions and 5 genes.
The model file names no subsystems; reactions are grouped by the subsystem or pathway that their identifiers have in BiGG, VMH, KEGG or MetaCyc, so a group may be only a fragment of its pathway.

1. ATP:pantothenate 4'-phosphotransferase, EC 2.7.1.33
   ATP + PAN <-> ADP + H+ + 4-phosphopantothenate  (cytosol)
   Genes: 1580__SBML_DOT:SBML_DOT__peg_._116 or 1580__SBML_DOT:SBML_DOT__peg_._116

2. (R)-4'-Phosphopantothenate:L-cysteine ligase, EC 6.3.2.5
   CTP + L-Cysteine + 4-phosphopantothenate -> PPi + CMP + 2 H+ + (R)-4'-Phosphopantothenoyl-L-cysteine  (cytosol)
   Genes: 1580__SBML_DOT:SBML_DOT__peg_._274

3. ATP:pantothenate 4'-phosphotransferase, EC 2.7.1.33
   ATP + N-Pantothenoylcysteine <-> ADP + H+ + (R)-4'-Phosphopantothenoyl-L-cysteine  (cytosol)
   Genes: 1580__SBML_DOT:SBML_DOT__peg_._116

4. N-[(R)-4'-Phosphopantothenoyl]-L-cysteine carboxy-lyase, EC 4.1.1.36
   H+ + (R)-4'-Phosphopantothenoyl-L-cysteine -> CO2 + Phosphopantetheine  (cytosol)
   Genes: 1580__SBML_DOT:SBML_DOT__peg_._274 and 1580__SBML_DOT:SBML_DOT__peg_._274

5. ATP:pantetheine-4'-phosphate adenylyltransferase, EC 2.7.7.3
   ATP + Phosphopantetheine <-> PPi + Dephospho-CoA  (cytosol)
   Genes: 1580__SBML_DOT:SBML_DOT__peg_._731

6. ATP:dephospho-CoA 3'-phosphotransferase, EC 2.7.1.24
   ATP + Dephospho-CoA -> ADP + CoA + H+  (cytosol)
   Genes: 1580__SBML_DOT:SBML_DOT__peg_._348

7. ATP:pantothenate 4'-phosphotransferase, EC 2.7.1.33, 2.7.1.34
   ATP + Pantetheine <-> ADP + H+ + Phosphopantetheine  (cytosol)
   Genes: 1580__SBML_DOT:SBML_DOT__peg_._116

8. (R)-4'-Phosphopantothenate:L-cysteine ligase, EC 6.3.2.5, 6.3.2.51
   ATP + L-Cysteine + 4-phosphopantothenate -> PPi + AMP + 2 H+ + (R)-4'-Phosphopantothenoyl-L-cysteine  (cytosol)
   Genes: 1580__SBML_DOT:SBML_DOT__peg_._274

9. (R)-Pantoate:NADP+ 2-oxidoreductase, EC 1.1.1.169
   NADP + Pantoate <-> NADPH + H+ + 2-Dehydropantoate  (cytosol)
   Genes: 1580__SBML_DOT:SBML_DOT__peg_._807 or 1580__SBML_DOT:SBML_DOT__peg_._807

10. CoA:apo-[acyl-carrier-protein] pantetheinephosphotransferase, EC 2.7.8.-, 2.7.8.7
   CoA + apo-ACP -> Adenosine 3-5-bisphosphate + ACP  (cytosol)